One subsystem of Hyphomicrobium-nitrativorans (paromita98/RECONSTRUCTION-OF-GENOME-SCALE-METABOLIC-MODEL), a genome-scale metabolic model of Hyphomicrobium nitrativorans: 3 reactions and 1 gene.

reaction | equation | compartment | EC | gene rule | PMID
Succinyl-CoA:glycine C-succinyl-transferase(decarboxylating) | H+ + Glycine + Succinyl-CoA => CO2 + 5-Aminolevulinate + CoA | cytosol | 2.3.1.37 | NC_022997_1_1936407_1937606 | -
Succinyl-CoA:glycine C-succinyl-transferase(decarboxylating) | Glycine + Succinyl-CoA <=> CoA + 2-Amino-3-oxoadipate | cytosol | 2.3.1.37 | NC_022997_1_1936407_1937606 | -
Succinyl-CoA:glycine C-succinyl-transferase(decarboxylating) | H+ + 2-Amino-3-oxoadipate => CO2 + 5-Aminolevulinate | cytosol | 2.3.1.37 | NC_022997_1_1936407_1937606 | -

Subsystem: 2-amino-3-hydroxycyclopent-2-enone biosynthesis